De Novo Triacylglycerol Biosynthesis TG(14:1(9Z)/14:1(9Z)/18:0) (SMP0073091, PW074107)

Organism: Bos taurus
Category: Metabolic

Description:
A triglyceride (TG, triacylglycerol, TAG, or triacylglyceride) is an ester derived from glycerol and three fatty acids. Triglycerides are the main constituents of body fat in humans and other animals, as well as vegetable fat. They are also present in the blood to enable the bidirectional transference of adipose fat and blood glucose from the liver, and are a major component of human skin oils (Wikipedia). De novo biosynthesis of triglycerides is also known as the phosphatidic acid pathway, and it is mainly associated with the liver and adipose tissue. All membrane-localized enzymes are coloured dark green in the image. First, dihydroxyacetone phosphate (or glycerone phosphate) from glycolysis is used by the cytosolic enzyme glycerol-3-phosphate dehydrogenase [NAD(+)] to synthesize sn-glycerol 3-phosphate. Second, the mitochondrial outer membrane enzyme glycerol-3-phosphate acyltransferase esterifies an acyl-group to the sn-1 position of sn-glycerol 3-phosphate to form 1-acyl-sn-glycerol 3-phosphate (lysophosphatidic acid or LPA). The next three steps are localized to the endoplasmic reticulum membrane. The enzyme 1-acyl-sn-glycerol-3-phosphate acyltransferase converts LPA into phosphatidic acid (1,2-diacyl-sn-glycerol 3-phosphate) by esterifying an acyl-group to the sn-2 position of the glycerol backbone. Next, magnesium-dependent phosphatidate phosphatase catalyzes the conversion of phosphatidic acid into diacylglycerol. Last, the enzyme diacylglycerol O-acyltransferase synthesizes triacylglycerol from diacylglycerol and a fatty acyl-CoA.

Steps:
1. NADH + Dihydroxyacetone phosphate + Hydrogen Ion => NAD + Glycerol 3-phosphate; catalysed by Glycerol-3-phosphate dehydrogenase [NAD(+)], cytoplasmic (GPD1)
2. Myristoleoyl-CoA + Glycerol 3-phosphate => Coenzyme A + LPA(14:1(9Z)/0:0); catalysed by Dihydroxyacetone phosphate acyltransferase (GNPAT)
3. Transport: LPA(14:1(9Z)/0:0) [Mitochondrial Outer Membrane] => LPA(14:1(9Z)/0:0) [Endoplasmic Reticulum Membrane]
4. Myristoleoyl-CoA + LPA(14:1(9Z)/0:0) => Coenzyme A + PA(14:1(9Z)/14:1(9Z)); catalysed by 1-acyl-sn-glycerol-3-phosphate acyltransferase alpha (AGPAT1)
5. Water + PA(14:1(9Z)/14:1(9Z)) => DG(14:1(9Z)/14:1(9Z)/0:0) + Phosphate; catalysed by Lipin 1 (LPIN1)
6. Stearoyl-CoA + DG(14:1(9Z)/14:1(9Z)/0:0) => Coenzyme A + TG(14:1(9Z)/14:1(9Z)/18:0); catalysed by Diacylglycerol O-acyltransferase 1 (DGAT1)

Linked pathways:
Glycolysis via Dihydroxyacetone phosphate

Proteins:
Glycerol-3-phosphate dehydrogenase [NAD(+)], cytoplasmic (GPD1, Q5EA88); Dihydroxyacetone phosphate acyltransferase (GNPAT, A4IF87); Lipin 1 (LPIN1, E1BPE8); Diacylglycerol O-acyltransferase 1 (DGAT1, Q8MK44); 1-acyl-sn-glycerol-3-phosphate acyltransferase alpha (AGPAT1, Q95JH2)

Metabolites:
Coenzyme A; DG(14:1(9Z)/14:1(9Z)/0:0); Dihydroxyacetone phosphate; Glycerol 3-phosphate; Hydrogen Ion; LPA(14:1(9Z)/0:0); Myristoleoyl-CoA; NAD; NADH; PA(14:1(9Z)/14:1(9Z)); Phosphate; Stearoyl-CoA; TG(14:1(9Z)/14:1(9Z)/18:0); Water